One subsystem of Model Exported from COBRA Toolbox (emilpaulitz/PCM), a genome-scale metabolic model of Arabidopsis thaliana: 113 reactions and 7 genes.

1. t_CLT
   gamma-L-Glutamyl-L-cysteine [chloroplast] → gamma-L-Glutamyl-L-cysteine [cytosol]

2. glycolate transporter
   Glycolate [chloroplast] ⇌ Glycolate [cytosol] + photorespiration exchange constraint [chloroplast]

3. glycerate transporter
   Glycerate [chloroplast] ⇌ D-glycerate [cytosol] + photorespiration exchange constraint [chloroplast]

4. t_MEX
   Maltose [chloroplast] → Maltose [cytosol]

5. t_PPT
   Orthophosphate [chloroplast] + Phosphoenolpyruvate [cytosol] ⇌ Orthophosphate [cytosol] + Phosphoenolpyruvate [chloroplast]

6. t_XPT_E4P
   Orthophosphate [chloroplast] + D-Erythrose 4-phosphate [cytosol] → Orthophosphate [cytosol] + Erythrose 4-phosphate [chloroplast]

7. t_XPT_R5P
   Orthophosphate [chloroplast] + D-Ribulose 5-phosphate [cytosol] → Orthophosphate [cytosol] + Ribulose 5-phosphate [chloroplast]

8. t_XPT_X5P
   Orthophosphate [chloroplast] + D-Xylulose 5-phosphate [cytosol] → Orthophosphate [cytosol] + Xylulose 5-phosphate [chloroplast]

9. t_pGlcT
   Glucose [chloroplast] → Glucose [cytosol]

10. AC diffusion
   Acetate [cytosol] ⇌ Acetate [chloroplast]

11. Brittle1 protein transporter
   Adenosine 5-monophosphate [chloroplast] → Adenosine 5-monophosphate [cytosol]

12. NAD transporter
   Adenosine 5-monophosphate [chloroplast] + NAD+ [cytosol] ⇌ NAD+ [chloroplast] + Adenosine 5-monophosphate [cytosol]

13. Brittle1 protein transporter
   Adenosine 5-diphosphate [chloroplast] → Adenosine 5-diphosphate [cytosol]

14. t_NTT
   Adenosine 5-triphosphate [cytosol] + Adenosine 5-diphosphate [chloroplast] ⇌ Adenosine 5-triphosphate [chloroplast] + Adenosine 5-diphosphate [cytosol]

15. Brittle1 protein transporter
   Adenosine 5-triphosphate [chloroplast] → Adenosine 5-triphosphate [cytosol]

16. Import Pi
   3 Adenosine 5-triphosphate [cytosol] + 3 H2O, water [cytosol] → 3 Adenosine 5-diphosphate [cytosol] + Orthophosphate [chloroplast] + 2 Orthophosphate [cytosol] + 3 H+, proton [chloroplast]

17. NAD transporter
   Adenosine 5-diphosphate [chloroplast] + NAD+ [cytosol] ⇌ NAD+ [chloroplast] + Adenosine 5-diphosphate [cytosol]

18. transport, PC
   H+, proton [cytosol] ⇌ H+, proton [chloroplast]

19. Tr_Pyr_H_hc
   H+, proton [cytosol] + Pyruvate [cytosol] ⇌ Pyruvate [chloroplast] + H+, proton [chloroplast]

20. Tr_Pyr_Mal_hc
   Pyruvate [chloroplast] + Malate [cytosol] ⇌ Malate [chloroplast] + Pyruvate [cytosol]

21. t_DiT1
   alpha-Ketoglutarate, 2-Oxoglutarate [cytosol] + Malate [chloroplast] → alpha-Ketoglutarate, 2-Oxoglutarate [chloroplast] + Malate [cytosol]

22. t_DiT2
   Glutamate [chloroplast] + Malate [cytosol] → Glutamate [cytosol] + Malate [chloroplast]

23. Glu importer
   Glutamate [cytosol] → Glutamate [chloroplast]

24. t_DiT1b
   Oxaloacetate [cytosol] + Malate [chloroplast] → Oxaloacetate [chloroplast] + Malate [cytosol]

25. Nucleotide transporter
   Adenosine 5-triphosphate [cytosol] + Adenosine 5-diphosphate [chloroplast] + Orthophosphate [chloroplast] → Adenosine 5-triphosphate [chloroplast] + Adenosine 5-diphosphate [cytosol] + Orthophosphate [cytosol]

26. transport, CAs
   N-Carbamoyl-L-aspartate [chloroplast] ⇌ N-Carbamoyl-L-aspartate [cytosol] + Pyrimidine (precursor) ex-/import pseudo metabolite [chloroplast]

27. transport, Uracil
   H+, proton [cytosol] + Uracil [cytosol] + Pyrimidine (precursor) ex-/import pseudo metabolite [chloroplast] → H+, proton [chloroplast] + Uracil [chloroplast]

28. transport, CMP
   Cytidine 5-monophosphate [chloroplast] ⇌ Cytidine 5-monophosphate [cytosol]

29. CO2 diffusion
   CO2, carbon dioxide [cytosol] ⇌ CO2, carbon dioxide [chloroplast]

30. transport, Coenzyme-A
   CoA [cytosol] ⇌ CoA [chloroplast]

31. transport, CTP
   Cytidine triphosphate [cytosol] ⇌ Cytidine triphosphate [chloroplast]

32. Fum exporter
   Fumarate [chloroplast] → Fumarate [cytosol]

33. transport, GDP
   Guanosine diphosphate [cytosol] ⇌ Guanosine diphosphate [chloroplast]

34. G6P exporter
   Orthophosphate [chloroplast] + beta-D-glucose 6-phosphate [cytosol] → Orthophosphate [cytosol] + beta-D-glucose 6-phosphate [chloroplast]

35. transport, GTP
   Guanosine triphosphate [cytosol] ⇌ Guanosine triphosphate [chloroplast]

36. H2O diffusion
   H2O, water [cytosol] ⇌ H2O, water [chloroplast]

37. H2S diffusion
   Hydrosulfide [cytosol] ⇌ Hydrosulfide [chloroplast]

38. H-Cys exporter
   Homocysteine [chloroplast] → Homocysteine [cytosol]

39. transport, MOB
   3-Methyl-2-oxobutanoate [chloroplast] ⇌ 3-Methyl-2-oxobutanoate [cytosol]

40. transport, NAR
   Nicotinic acid ribonucleotide [chloroplast] ⇌ Nicotinic acid ribonucleotide [cytosol]

41. NAD transporter
   NAD+ [cytosol] ⇌ NAD+ [chloroplast]

42. NO2 transporter
   Nitrite [cytosol] → Nitrite [chloroplast]

43. O2 diffusion
   O2, oxygen [cytosol] ⇌ O2, oxygen [chloroplast]

44. Phe exporter
   Phenylalanine [chloroplast] → Phenylalanine [cytosol]

45. Polyol transporter 5
   D-Ribose [cytosol] → D-Ribose [chloroplast]

46. PRPP exporter
   5-Phosphoribosyl 1-pyrophosphate [chloroplast] → 5-Phosphoribosyl 1-pyrophosphate [cytosol]

47. Ser exporter
   Serine [chloroplast] → Serine [cytosol]

48. SO4 diffusion
   Sulfate [cytosol] ⇌ Sulfate [chloroplast]

49. TP/Pi translocator
   Orthophosphate [cytosol] + Glyceraldehyde 3-phosphate [chloroplast] ⇌ Orthophosphate [chloroplast] + Glyceraldehyde 3-phosphate [cytosol]

50. TP/Pi translocator
   Orthophosphate [cytosol] + Dihydroxyacetone phosphate [chloroplast] ⇌ Orthophosphate [chloroplast] + Dihydroxyacetone phosphate [cytosol]

51. transport, dAD
   (R)-N6-dihydrolipoyl-L-lysyl-(protein) [cytosol] ⇌ (R)-N6-dihydrolipoyl-L-lysyl-(protein) [chloroplast]

52. transport, SA
   Shikimate [chloroplast] ⇌ Shikimate [cytosol]

53. Lys exporter
   Lysine [chloroplast] → Lysine [cytosol]

54. ABC Acyl Transporter D family member 2, chloroplastic
   [FA0705] CoA 16:0 [Palmitoyl-CoA] [outerChloroplastEnvelopeMembrane] → [FA0705] CoA 16:0 [Palmitoyl-CoA] [cytosol]

55. ABC Acyl Transporter D family member 2, chloroplastic
   [FA0705] CoA 18:0 [Stearoyl-CoA] [outerChloroplastEnvelopeMembrane] → [FA0705] CoA 18:0 [Stearoyl-CoA] [cytosol]

56. ABC Acyl Transporter D family member 2, chloroplastic
   [FA0705] CoA 18:1(9Z) [Oleoyl-CoA] [outerChloroplastEnvelopeMembrane] → [FA0705] CoA 18:1(9Z) [Oleoyl-CoA] [cytosol]

57. protein FATTY ACID EXPORT 1, chloroplastic
   [FA0101] FA 16:0 [chloroplast] → [FA0101] FA 16:0 [outerChloroplastEnvelopeMembrane]

58. protein FATTY ACID EXPORT 1, chloroplastic
   [FA0101] FA 18:0 [chloroplast] → [FA0101] FA 18:0 [outerChloroplastEnvelopeMembrane]

59. Protein FATTY ACID EXPORT 1, chloroplastic
   [FA0101] FA 18:1(9Z) [chloroplast] → [FA0101] FA 18:1(9Z) [outerChloroplastEnvelopeMembrane]

60. transport, PC
   [GP0101] PC(16:0/18:2(9Z,12Z)) [cytosol] ⇌ [GP0101] PC(16:0/18:2(9Z,12Z)) [outerChloroplastEnvelopeMembrane]

61. transport, PC
   [GP0101] PC(18:1(9Z)_18:2(9Z,12Z)) [cytosol] ⇌ [GP0101] PC(18:1(9Z)_18:2(9Z,12Z)) [outerChloroplastEnvelopeMembrane]

62. transport, PC
   [GP0101] PC(18:2(9Z,12Z)/18:2(9Z,12Z)) [cytosol] ⇌ [GP0101] PC(18:2(9Z,12Z)/18:2(9Z,12Z)) [outerChloroplastEnvelopeMembrane]

63. transport, PA
   [GP1001] PA(16:0/18:2(9Z,12Z)), eukaryotic [outerChloroplastEnvelopeMembrane] → [GP1001] PA(16:0/18:2(9Z,12Z)), eukaryotic [chloroplastMembrane]
   Genes: ABCI14 [At1g19800] and AT1G27695 [At1g27695] and lcl_NC_048434.1_prot_XP_034682991.1_1298 and PDE320 [At3g06960] and ABCI15 [At3g20320]

64. transport, PA
   [GP1001] PA(18:1(9Z)_18:2(9Z,12Z)) [outerChloroplastEnvelopeMembrane] → [GP1001] PA(18:1(9Z)_18:2(9Z,12Z)) [chloroplastMembrane]
   Genes: ABCI14 [At1g19800] and AT1G27695 [At1g27695] and lcl_NC_048434.1_prot_XP_034682991.1_1298 and PDE320 [At3g06960] and ABCI15 [At3g20320]

65. transport, PA
   [GP1001] PA(18:2(9Z,12Z)/18:2(9Z,12Z)) [outerChloroplastEnvelopeMembrane] → [GP1001] PA(18:2(9Z,12Z)/18:2(9Z,12Z)) [chloroplastMembrane]
   Genes: ABCI14 [At1g19800] and AT1G27695 [At1g27695] and lcl_NC_048434.1_prot_XP_034682991.1_1298 and PDE320 [At3g06960] and ABCI15 [At3g20320]

66. fatty acid binding proteins
   [FA0705] CoA 18:2(9Z,12Z) [Linoleoyl-CoA] [chloroplastMembrane] → [FA0705] CoA 18:2(9Z,12Z) [Linoleoyl-CoA] [cytosol]

67. fatty acid binding proteins
   [FA0705] CoA 18:3(9Z,12Z,15Z) [Linolenoyl-CoA] [chloroplastMembrane] → [FA0705] CoA 18:3(9Z,12Z,15Z) [Linolenoyl-CoA] [cytosol]

68. transport, beta-GG
   3-beta-D-Galactosyl-sn-glycerol [chloroplast] ⇌ 3-beta-D-Galactosyl-sn-glycerol [cytosol]

69. transport, OPDA
   [FA0201] FA 18:4;O [(15Z)-12-Oxophyto-10,15-dienoate] [chloroplastMembrane] ⇌ [FA0201] FA 18:4;O [(15Z)-12-Oxophyto-10,15-dienoate] [cytosol]

70. transport, tRNA
   tRNA(Glu) [cytosol] ⇌ tRNA(Glu) [chloroplast]

71. adomet / adohcy exchange
   S-Adenosylmethionine [chloroplast] + Adenosylhomocysteine [cytosol] ⇌ Adenosylhomocysteine [chloroplast] + S-Adenosylmethionine [cytosol]
   Genes: lcl_NC_048437.1_prot_XP_034692543.1_311
   Note: see doi.org/10.1104/pp.106.086975 , doi.org/10.3389/fpls.2021.643403

72. Ammonia transporter
   Ammonia [cytosol] → Ammonia [chloroplast]

73. Xanthoxin transporter, precursor for ABA production
   Xanthoxin [chloroplast] → Xanthoxin [cytosol]
   Note: 10.1073/pnas.2502160122

74. p-ABA transporter, precursor for THF production
   4-Aminobenzoate; p-ABA [chloroplast] → 4-Aminobenzoate; p-ABA [cytosol] + THF biosynthesis ex-/import constraint [chloroplast]
   Note: 10.1111/j.1399-3054.2006.00587.x

75. Tr_THF
   5,6,7,8-Tetrahydrofolate [cytosol] + THF biosynthesis ex-/import constraint [chloroplast] ⇌ 5,6,7,8-Tetrahydrofolate [chloroplast]
   Note: 10.1111/j.1399-3054.2006.00587.x

76. trans-zeatin riboside transporter, precursor for zeatin/cytokininin production
   trans-Zeatin riboside [chloroplast] → trans-Zeatin riboside [cytosol]

77. riboflavin transporter
   Riboflavin [chloroplast] → Riboflavin [cytosol]
   Note: Riboflavin produced in chloroplasts and metabolized in plastid, cytosol, mitochondrion according to Sandoval et al 2008 ( 10.1074/jbc.M803416200 )

78. 2-Oxoglutaramate transporter
   2-Oxoglutaramate [cytosol] → 2-Oxoglutaramate [chloroplast]

79. 2-Oxosuccinamate transporter
   2-Oxosuccinamate [cytosol] → 2-Oxosuccinamate [chloroplast]

80. Transport of Deoxycytidine from rest of the cell
   Deoxycytidine [cytosol] → Deoxycytidine [chloroplast]
   Note: Cytidine synthesis occurs in the cytosol exclusively, but the reactions downstream are identified in chloroplast

81. Transport of dCMP from rest of the cell
   dCMP [cytosol] → dCMP [chloroplast]
   Note: Cytidine synthesis occurs in the cytosol exclusively, but the reactions downstream are identified in chloroplast

82. Sucrose transporter
   Sucrose [cytosol] → Sucrose [chloroplast]
   Genes: AT5G59250 [At5g59250]

83. 3-Aminopropanal transporter
   3-Aminopropanal [cytosol] → 3-Aminopropanal [chloroplast]
   Note: Uniprot information of subcellular localization of enzymes producing or consuming 3-Aminopropanal

84. Transport of Lactoylglutathione to rest of the cell
   (R)-S-Lactoylglutathione [chloroplast] → (R)-S-Lactoylglutathione [cytosol]
   Note: Evidence for production exists (Q8W593); further pathway unclear; export for metabolism in mitochondria

85. Transport of Methylglyoxal from rest of the cell
   Methylglyoxal [cytosol] → Methylglyoxal [chloroplast]
   Note: There is evidence for de-toxification of Methylglyoxal, so add import

86. Transport of alpha,alpha-Trehalose to rest of the cell
   alpha,alpha-Trehalose [chloroplast] → alpha,alpha-Trehalose [cytosol]

87. Transport of GDP-L-fucose to rest of the cell
   GDP-L-fucose [chloroplast] → GDP-L-fucose [cytosol]
   Note: required for cell wall biosynthesis doi.org/10.1104/pp.103.022368

88. Transport of Octanoic acid to rest of the cell
   Octanoic acid [chloroplast] → Octanoic acid [cytosol]
   Note: Evidence for enzymes producing is there, but furhter fate is unclear

89. Transport of Decanoic acid to rest of the cell
   Decanoic acid [chloroplast] → Decanoic acid [cytosol]
   Note: Evidence for enzymes producing is there, but furhter fate is unclear

90. Transport of Dodecanoic acid to rest of the cell
   Dodecanoic acid [chloroplast] → Dodecanoic acid [cytosol]
   Note: Evidence for enzymes producing is there, but furhter fate is unclear

91. Transport of Tetradecanoic acid to rest of the cell
   Tetradecanoic acid [chloroplast] → Tetradecanoic acid [cytosol]
   Note: Evidence for enzymes producing is there, but furhter fate is unclear

92. Transport of 9beta-Pimara-7,15-diene to rest of the cell
   9beta-Pimara-7,15-diene [chloroplast] → 9beta-Pimara-7,15-diene [cytosol]
   Note: precursor for oryzallexins, but further pathway's sub-cellular localization unknown doi.org/10.1111/j.1365-313x.2010.04408.x

93. Transport of Sandaracopimaradiene to rest of the cell
   (+)-Sandaracopimaradiene [chloroplast] → (+)-Sandaracopimaradiene [cytosol]
   Note: precursor for oryzallexins, but further pathway's sub-cellular localization unknown dx.doi.org/10.1104/pp.111.187518

94. Transport of ent-Isokaurene to rest of the cell
   ent-Isokaurene [chloroplast] → ent-Isokaurene [cytosol]
   Note: Diterpene synthesized in chloroplasts, but further pathway's sub-cellular localization unknown 10.1016/j.febslet.2011.09.038

95. Transport of primary fluorescent chlorophyll catabolite to rest of the cell
   Primary fluorescent chlorophyll catabolite [chloroplast] → Primary fluorescent chlorophyll catabolite [cytosol]

96. Transport of ent-kaurene to rest of the cell
   ent-Kaurene [chloroplast] → ent-Kaurene [cytosol]

97. Transport of alpha-Tocopherol to rest of the cell
   alpha-Tocopherol [chloroplast] → alpha-Tocopherol [cytosol]

98. Transport of Pyridoxal phosphate; vitamin B6 from rest of the cell
   Pyridoxal phosphate [cytosol] → Pyridoxal phosphate [chloroplast]
   Note: Biosynthesis is cytosolic (doi.org/10.1073/pnas.0506228102) but B6 and enzymes interconverting its vitamers have been found in chloroplasts (e.g. doi.org/10.1016/j.plaphy.2010.10.003)

99. Diffusion of selenate (analogously to SO4)
   Selenate [cytosol] ⇌ Selenate [chloroplast]

100. Transport of Selenohomocysteine
   Selenohomocysteine [chloroplast] → Selenohomocysteine [cytosol]

101. Choline transporter
   Choline [cytosol] → Choline [chloroplast]
   Note: 10.1006/MBEN.2000.0158

102. transport of tryptophan
   L-Tryptophan [chloroplast] → Melatonin biosynthesis ex-/import constraint [chloroplast] + L-Tryptophan [cytosol]

103. transport of serotonin
   Melatonin biosynthesis ex-/import constraint [chloroplast] + Serotonin [cytosol] → Serotonin [chloroplast]

104. transport of 5-methoxytryptamine
   Melatonin biosynthesis ex-/import constraint [chloroplast] + 5-Methoxytryptamine [cytosol] → 5-Methoxytryptamine [chloroplast]

105. transport of N-Acetylserotonin
   N-Acetylserotonin [chloroplast] → Melatonin precursor export pseudo metabolite [chloroplast] + N-Acetylserotonin [cytosol]

106. transport of melatonin
   Melatonin [chloroplast] → Melatonin precursor export pseudo metabolite [chloroplast] + Melatonin [cytosol]

107. CO diffusion of the chloroplast
   CO [chloroplast] → CO [cytosol]
   Note: Unclear fate; let CO be exported

108. Transport of Putrescine to rest of the cell
   Putrescine [chloroplast] → Putrescine [cytosol]
   Note: Necessary based on enzymes producing/consuming putrescine

109. Transport of Succinate to rest of the cell
   Succinate [chloroplast] → Succinate [cytosol]
   Note: Fate of succinate in chloroplasts of plants is unknown; export it

110. Transport of myo-Inositol to rest of the cell
   myo-Inositol [chloroplast] → myo-Inositol [cytosol]
   Note: Known to be shared in the whole plant doi.org/10.1105/tpc.10.5.753 doi.org/10.1111/j.1365-3040.1996.tb00023.x

111. t TPT DAP
   Orthophosphate [cytosol] + Dihydroxyacetone phosphate [chloroplast] + 3-Phosphoglycerate [cytosol] → Orthophosphate [chloroplast] + Dihydroxyacetone phosphate [cytosol] + 3-Phosphoglycerate [chloroplast]

112. TP/Pi translocator
   Orthophosphate [cytosol] + 3-Phosphoglycerate [chloroplast] ⇌ Orthophosphate [chloroplast] + 3-Phosphoglycerate [cytosol]

113. t TPT G3P
   Orthophosphate [cytosol] + Glyceraldehyde 3-phosphate [chloroplast] + 3-Phosphoglycerate [cytosol] → Orthophosphate [chloroplast] + Glyceraldehyde 3-phosphate [cytosol] + 3-Phosphoglycerate [chloroplast]

Subsystem: transport